A KEGG organism pathway
Organism: Neisseria meningitidis NZ-05/33 (serogroup B) (Prokaryotes > Bacteria > Betaproteobacteria > Neisseria)
Derived from the reference map by orthology, which does not show that the pathway is active here.

[Genes]
* tcyA (NMBNZ0533_0837): L-cystine ABC transporter, periplasmic L-cystine-binding protein [K02424]
* rpoD (NMBNZ0533_1515): RNA polymerase sigma factor rpoD [K03086]
* rpoN (NMBNZ0533_0223): RNA polymerase sigma-54 factor [K03092]

This pathway is Flagellar assembly - Neisseria meningitidis NZ-05/33 (serogroup B).
KEGG pathway nmz02040
Class: Cellular Processes > Cell motility
